Base excision repair - Anaplasma phagocytophilum Dog2
KEGG pathway apd03410
Organism: Anaplasma phagocytophilum Dog2 (Prokaryotes > Bacteria > Alphaproteobacteria > Anaplasma)
The steps and any description are KEGG's general ones. This genome's genes are matched to them by orthology.
Class: Genetic Information Processing > Replication and repair

## Genes
* YYY_04115: endonuclease IV [K10773; EC 3.2.2.-, 4.2.99.18]
* YYY_02040: formamidopyrimidine-DNA glycosylase [K10563; EC 3.2.2.23, 4.2.99.18]
* YYY_06420: DNA glycosylase [K21929; EC 3.2.2.27]
* YYY_02335: exodeoxyribonuclease III [K01142; EC 3.1.11.2]
* YYY_02485: exodeoxyribonuclease III [K01142; EC 3.1.11.2]
* YYY_05450: recombination protein RecJ [K07462; EC 3.1.-.-]
* YYY_00685: DNA ligase [K01972; EC 6.5.1.2]
